One subsystem of Male whole body metabolic reconstruction, Harvey. (Digital-Metabolic-Twin-Centre/gpuGEM), a genome-scale metabolic model of Homo sapiens: 47122 reactions and 439 genes (part 24 of 230).
The model file names no subsystems; reactions are grouped by the subsystem or pathway that their identifiers have in BiGG, VMH, KEGG or MetaCyc, so a group may be only a fragment of its pathway.

reaction | equation | compartment | EC | gene rule | PMID
Kidney_r2177 | Kidney_hco3 [cytosol] + Kidney_HC02201 [cytosol] + Kidney_HC02194 [extracellular space] → Kidney_hco3 [extracellular space] + Kidney_HC02201 [extracellular space] + Kidney_HC02194 [cytosol] | several | - | SLCO1A2 | -
Kidney_HC02194te | Kidney_h2o [cytosol] + Kidney_atp [cytosol] + Kidney_HC02194 [cytosol] → Kidney_h [cytosol] + Kidney_adp [cytosol] + Kidney_pi [cytosol] + Kidney_HC02194 [extracellular space] | several | - | ABCC3 or ABCB11 or ABCC3 or ABCC3 or ABCC2 or ABCC4 | -
Kidney_r2146 | Kidney_hco3 [cytosol] + Kidney_gthrd [cytosol] + Kidney_HC02194 [extracellular space] → Kidney_hco3 [extracellular space] + Kidney_gthrd [extracellular space] + Kidney_HC02194 [cytosol] | several | - | SLCO1A2 | -
Kidney_HC02194te[bcK] | Kidney_h2o [cytosol] + Kidney_atp [cytosol] + Kidney_HC02194 [cytosol] → Kidney_h [cytosol] + Kidney_adp [cytosol] + Kidney_pi [cytosol] + Kidney_HC02194 [bcK] | several | - | ABCC3 or ABCB11 or ABCC3 or ABCC3 or ABCC2 or ABCC4 | -
Kidney_EX_HC02194[bcK]_[bc] | Kidney_HC02194 [bcK] → HC02194 [bc] | several | - | - | -
Liver_EX_HC02194(e)_[bc] | Liver_HC02194 [extracellular space] ⇌ HC02194 [bc] | several | - | - | -
Gall_EX_HC02194(e)_[bc] | HC02194 [bc] → Gall_HC02194 [extracellular space] | several | - | - | -
Gall_UDCHOLt | Gall_hco3 [cytosol] + Gall_HC02194 [extracellular space] ⇌ Gall_hco3 [extracellular space] + Gall_HC02194 [cytosol] | several | - | SLCO1B3 or SLCO1B1 or SLC51B or SLC51A | -
Gall_HC02194te[bdG] | Gall_h2o [cytosol] + Gall_atp [cytosol] + Gall_HC02194 [cytosol] → Gall_h [cytosol] + Gall_adp [cytosol] + Gall_pi [cytosol] + Gall_HC02194 [bdG] | several | - | ABCC3 or ABCB11 or ABCC3 or ABCC3 or ABCC2 or ABCC4 | -
Gall_EX_HC02194[bdG]_[bd] | Gall_HC02194 [bdG] → Gall_HC02194 [bd] | several | - | - | -
BileDuct_EX_Gall_HC02194[bd]_[luSI] | Gall_HC02194 [bd] → Gall_HC02194 [luSI] | several | - | - | - Closed in the default model.
SI_EX_Gall_HC02194[luSI]_[luLI] | Gall_HC02194 [luSI] → Gall_HC02194 [luLI] | several | - | - | -
LI_EX_Gall_HC02194[luLI]_[fe] | Gall_HC02194 [luLI] → Gall_HC02194 [fe] | several | - | - | -
Gall_UDCHOLt[bdG] | Gall_hco3 [cytosol] + Gall_HC02194 [bdG] ⇌ Gall_HC02194 [cytosol] + Gall_hco3 [bdG] | several | - | SLCO1B3 or SLCO1B1 or SLC51B or SLC51A | -
Gall_3HCO3_NAt[bdG] | 3 Gall_hco3 [bdG] + Gall_na1 [bdG] ⇌ 3 Gall_hco3 [cytosol] + Gall_na1 [cytosol] | several | - | SLC4A5 or SLC4A4 or SLC4A5 or SLC4A5 or SLC4A5 | -
Gall_SO4HCOtex | 2 Gall_hco3 [cytosol] + Gall_so4 [extracellular space] → 2 Gall_hco3 [extracellular space] + Gall_so4 [cytosol] | several | - | SLC26A7 or SLC26A9 or SLC26A2 or SLC26A7 or SLC26A8 or SLC26A11 or SLC26A1 or SLC26A8 or SLC26A1 or SLC26A1 or SLC26A9 or SLC26A3 | -
Gall_3HCO3_NAt | 3 Gall_hco3 [extracellular space] + Gall_na1 [extracellular space] ⇌ 3 Gall_hco3 [cytosol] + Gall_na1 [cytosol] | several | - | SLC4A5 or SLC4A4 or SLC4A5 or SLC4A5 or SLC4A5 | -
Gall_C04483t2 | Gall_hco3 [extracellular space] + Gall_dchac [cytosol] ⇌ Gall_hco3 [cytosol] + Gall_dchac [extracellular space] | several | - | - | -
Gall_HC02220t | Gall_hco3 [cytosol] + Gall_HC02220 [extracellular space] ⇌ Gall_hco3 [extracellular space] + Gall_HC02220 [cytosol] | several | - | ABCC3 or ABCC3 or ABCC3 or ABCC4 or ABCC2 or ABCG2 | -
Gall_HC02220t[bdG] | Gall_hco3 [cytosol] + Gall_HC02220 [bdG] ⇌ Gall_HC02220 [cytosol] + Gall_hco3 [bdG] | several | - | ABCC3 or ABCC3 or ABCC3 or ABCC4 or ABCC2 or ABCG2 | -
Gall_C05463t2[bdG] | Gall_tdechola [cytosol] + Gall_hco3 [bdG] ⇌ Gall_hco3 [cytosol] + Gall_tdechola [bdG] | several | - | - | -
Gall_TCHOLAt[bdG] | Gall_hco3 [cytosol] + Gall_tchola [bdG] ⇌ Gall_tchola [cytosol] + Gall_hco3 [bdG] | several | - | SLCO4A1 or SLCO1A2 or SLCO1B3 or SLCO1B1 | -
Gall_r2202[bdG] | Gall_hco3 [cytosol] + Gall_gthrd [cytosol] + Gall_bilglcur [bdG] ⇌ Gall_bilglcur [cytosol] + Gall_hco3 [bdG] + Gall_gthrd [bdG] | several | - | SLCO1B1 | -
Gall_BILGLCURtr | Gall_bilglcur [cytosol] ⇌ Gall_bilglcur [endoplasmic reticulum] | several | - | - | -
Gall_r2313[bdG] | Gall_hco3 [cytosol] + Gall_gthrd [cytosol] + Gall_arachd [bdG] ⇌ Gall_arachd [cytosol] + Gall_hco3 [bdG] + Gall_gthrd [bdG] | several | - | SLCO2A1 | -
Gall_r2335[bdG] | Gall_hco3 [cytosol] + Gall_gthrd [cytosol] + Gall_prostgi2 [bdG] ⇌ Gall_prostgi2 [cytosol] + Gall_hco3 [bdG] + Gall_gthrd [bdG] | several | - | SLCO2A1 | -
Gall_EX_gthrd[bdG]_[bd] | Gall_gthrd [bdG] → gthrd [bd] | several | - | - | -
BileDuct_EX_gthrd[bd]_[luSI] | gthrd [bd] → gthrd [luSI] | several | - | - | - Closed in the default model.
SI_EX_gthrd[luSI]_[luLI] | gthrd [luSI] → gthrd [luLI] | several | - | - | -
Colon_EX_gthrd[luC]_[luLI] | gthrd [luLI] → Colon_gthrd [luC] | several | - | - | -
Colon_r2309[luC] | Colon_hco3 [cytosol] + Colon_gthrd [cytosol] + Colon_nrpphr [luC] ⇌ Colon_nrpphr [cytosol] + Colon_hco3 [luC] + Colon_gthrd [luC] | several | - | SLCO1A2 | -
Colon_r2334[luC] | Colon_hco3 [cytosol] + Colon_gthrd [cytosol] + Colon_prostgh2 [luC] ⇌ Colon_prostgh2 [cytosol] + Colon_hco3 [luC] + Colon_gthrd [luC] | several | - | SLCO2A1 | -
Colon_r2149[luC] | Colon_hco3 [cytosol] + Colon_gthrd [cytosol] + Colon_HC02197 [luC] ⇌ Colon_hco3 [luC] + Colon_gthrd [luC] + Colon_HC02197 [cytosol] | several | - | SLCO1A2 | -
Colon_r2149[bpC] | Colon_hco3 [cytosol] + Colon_gthrd [cytosol] + Colon_HC02197 [bpC] ⇌ Colon_hco3 [bpC] + Colon_gthrd [bpC] + Colon_HC02197 [cytosol] | several | - | SLCO1A2 | -
Colon_r2335[bpC] | Colon_hco3 [cytosol] + Colon_gthrd [cytosol] + Colon_prostgi2 [bpC] ⇌ Colon_prostgi2 [cytosol] + Colon_hco3 [bpC] + Colon_gthrd [bpC] | several | - | SLCO2A1 | -
Colon_EX_gthrd[bpC]_[bp] | Colon_gthrd [bpC] → gthrd [bp] | several | - | - | -
Liver_EX_gthrd[bpL]_[bp] | gthrd [bp] → Liver_gthrd [bpL] | several | - | - | -
Liver_r2140[bpL] | Liver_hco3 [cytosol] + Liver_gthrd [cytosol] + Liver_gchola [bpL] ⇌ Liver_gchola [cytosol] + Liver_hco3 [bpL] + Liver_gthrd [bpL] | several | - | SLCO1A2 | -
Liver_GCHOLAt | Liver_hco3 [cytosol] + Liver_gchola [extracellular space] ⇌ Liver_hco3 [extracellular space] + Liver_gchola [cytosol] | several | - | SLCO1A2 or SLCO1B3 or SLCO1B1 | -
Liver_GCHOLAtx | Liver_gchola [compartment x] ⇌ Liver_gchola [cytosol] | several | - | - | -
Liver_r2140 | Liver_hco3 [cytosol] + Liver_gthrd [cytosol] + Liver_gchola [extracellular space] ⇌ Liver_hco3 [extracellular space] + Liver_gthrd [extracellular space] + Liver_gchola [cytosol] | several | - | SLCO1A2 | -
Liver_GCHOLAt3 | Liver_h2o [cytosol] + Liver_atp [cytosol] + Liver_gchola [cytosol] → Liver_h [cytosol] + Liver_adp [cytosol] + Liver_pi [cytosol] + Liver_gchola [extracellular space] | several | - | ABCC3 or ABCB11 or ABCC3 or ABCC3 or ABCC11 | -
Liver_GCHOLAt2 | 2 Liver_na1 [extracellular space] + Liver_gchola [extracellular space] → 2 Liver_na1 [cytosol] + Liver_gchola [cytosol] | several | - | SLC10A1 or SLC10A2 | -
Liver_GCHOLAte[bdL] | Liver_gchola [bdL] ⇌ Liver_gchola [cytosol] | several | - | - | -
Liver_GCHOLAte[bpL] | Liver_gchola [bpL] ⇌ Liver_gchola [cytosol] | several | - | - | -
Liver_FATP7t | Liver_na1 [cytosol] + Liver_crvnc [cytosol] ⇌ Liver_na1 [extracellular space] + Liver_crvnc [extracellular space] | several | - | SLC27A5 or SLC27A2 | -
Liver_EX_crvnc(e)_[bc] | Liver_crvnc [extracellular space] ⇌ crvnc [bc] | several | - | - | -
Colon_EX_crvnc(e)_[bc] | crvnc [bc] → Colon_crvnc [extracellular space] | several | - | - | -
Gall_EX_crvnc(e)_[bc] | crvnc [bc] → Gall_crvnc [extracellular space] | several | - | - | -
Gall_FATP7t | Gall_na1 [cytosol] + Gall_crvnc [cytosol] ⇌ Gall_na1 [extracellular space] + Gall_crvnc [extracellular space] | several | - | SLC27A5 or SLC27A2 | -
Gall_NAt5 | Gall_na1 [cytosol] + Gall_nh4 [extracellular space] ⇌ Gall_nh4 [cytosol] + Gall_na1 [extracellular space] | several | - | SLC9A1 or SLC9A3 or SLC9A2 | -
Gall_PROt4 | Gall_na1 [extracellular space] + Gall_pro_L [extracellular space] → Gall_na1 [cytosol] + Gall_pro_L [cytosol] | several | - | SLC38A4 or SLC38A1 or SLC38A2 or (SLC6A19 and CLTRN) or (SLC6A19 and ACE2) | -
Gall_SO4t4_2 | 2 Gall_na1 [extracellular space] + Gall_so4 [extracellular space] ⇌ 2 Gall_na1 [cytosol] + Gall_so4 [cytosol] | several | - | SLC13A4 | -
Gall_PROt4_2_r | 2 Gall_na1 [extracellular space] + Gall_pro_L [extracellular space] ⇌ 2 Gall_na1 [cytosol] + Gall_pro_L [cytosol] | several | - | SLC6A7 | -
Gall_MANt4 | Gall_na1 [extracellular space] + Gall_man [extracellular space] ⇌ Gall_na1 [cytosol] + Gall_man [cytosol] | several | - | SLC5A10 or SLC5A9 | -
Gall_MANt1r[bpG] | Gall_man [bpG] ⇌ Gall_man [cytosol] | several | - | SLC2A1 or SLC2A3 or SLC2A2 | -
Gall_MANt4[bpG] | Gall_na1 [bpG] + Gall_man [bpG] ⇌ Gall_na1 [cytosol] + Gall_man [cytosol] | several | - | SLC5A10 or SLC5A9 | -
Gall_56DURAt | Gall_na1 [cytosol] + Gall_56dura [cytosol] ⇌ Gall_na1 [extracellular space] + Gall_56dura [extracellular space] | several | - | - | -
Gall_SERLYSNaex | Gall_na1 [extracellular space] + Gall_ser_L [extracellular space] + Gall_lys_L [cytosol] → Gall_na1 [cytosol] + Gall_ser_L [cytosol] + Gall_lys_L [extracellular space] | several | - | SLC7A7 and SLC3A1 | -
Gall_LYStiDF | Gall_lys_L [extracellular space] → Gall_lys_L [cytosol] | several | - | SLC7A1 or SLC7A2 or SLC38A4 or SLC7A3 | -
Gall_LYStiDF[bdG] | Gall_lys_L [cytosol] → Gall_lys_L [bdG] | several | - | SLC7A1 or SLC7A2 or SLC38A4 or SLC7A3 | -
Gall_EX_lys_L[bdG]_[bd] | Gall_lys_L [bdG] → lys_L [bd] | several | - | - | -
BileDuct_EX_lys_L[bd]_[luSI] | lys_L [bd] → lys_L [luSI] | several | - | - | - Closed in the default model.
SI_EX_lys_L[luSI]_[luLI] | lys_L [luSI] → lys_L [luLI] | several | - | - | -
Colon_EX_lys_L[luC]_[luLI] | lys_L [luLI] → Colon_lys_L [luC] | several | - | - | -
Colon_LYStiDF[luC] | Colon_lys_L [luC] → Colon_lys_L [cytosol] | several | - | SLC7A1 or SLC7A2 or SLC38A4 or SLC7A3 | -
Colon_SERLYSNaex | Colon_na1 [extracellular space] + Colon_ser_L [extracellular space] + Colon_lys_L [cytosol] → Colon_na1 [cytosol] + Colon_ser_L [cytosol] + Colon_lys_L [extracellular space] | several | - | SLC7A7 and SLC3A1 | -
Colon_LYSt4 | Colon_na1 [extracellular space] + Colon_lys_L [extracellular space] → Colon_na1 [cytosol] + Colon_lys_L [cytosol] | several | - | SLC6A14 or SLC22A5 | -
Colon_SERLYSNaex[bpC] | Colon_lys_L [cytosol] + Colon_na1 [bpC] + Colon_ser_L [bpC] → Colon_na1 [cytosol] + Colon_ser_L [cytosol] + Colon_lys_L [bpC] | several | - | SLC7A7 and SLC3A1 | -
Colon_LYSt4[bpC] | Colon_na1 [bpC] + Colon_lys_L [bpC] → Colon_na1 [cytosol] + Colon_lys_L [cytosol] | several | - | SLC6A14 or SLC22A5 | -
Colon_PIt8 | 1.5 Colon_na1 [extracellular space] + Colon_pi [extracellular space] ⇌ Colon_pi [cytosol] + 1.5 Colon_na1 [cytosol] | several | - | SLC20A1 or SLC20A2 | -
Colon_3HCO3_NAt | 3 Colon_hco3 [extracellular space] + Colon_na1 [extracellular space] ⇌ 3 Colon_hco3 [cytosol] + Colon_na1 [cytosol] | several | - | SLC4A5 or SLC4A4 or SLC4A5 or SLC4A5 or SLC4A5 | -
Colon_r2308 | Colon_hco3 [cytosol] + Colon_gthrd [cytosol] + Colon_hista [extracellular space] ⇌ Colon_hco3 [extracellular space] + Colon_gthrd [extracellular space] + Colon_hista [cytosol] | several | - | SLCO1A2 | -
Colon_r2313 | Colon_hco3 [cytosol] + Colon_arachd [extracellular space] + Colon_gthrd [cytosol] ⇌ Colon_hco3 [extracellular space] + Colon_arachd [cytosol] + Colon_gthrd [extracellular space] | several | - | SLCO2A1 | -
Colon_ARACHDtr | Colon_arachd [cytosol] ⇌ Colon_arachd [endoplasmic reticulum] | several | - | - | -
Colon_r2507 | Colon_arachd [cytosol] + Colon_crn [endoplasmic reticulum] ⇌ Colon_crn [cytosol] + Colon_arachd [endoplasmic reticulum] | several | - | - | -
Colon_r0997 | Colon_crn [cytosol] + Colon_c8crn [compartment x] → Colon_crn [compartment x] + Colon_c8crn [cytosol] | several | - | CROT | -
Colon_r2434 | Colon_crn [mitochondrion] + Colon_c8crn [cytosol] ⇌ Colon_crn [cytosol] + Colon_c8crn [mitochondrion] | several | - | SLC25A20 | -
Colon_r0998 | Colon_crn [cytosol] + Colon_pmtcrn [endoplasmic reticulum] ⇌ Colon_pmtcrn [cytosol] + Colon_crn [endoplasmic reticulum] | several | - | - | -
Colon_r1007 | Colon_crn [cytosol] + Colon_arachdcrn [endoplasmic reticulum] ⇌ Colon_arachdcrn [cytosol] + Colon_crn [endoplasmic reticulum] | several | - | - | -
Colon_C204CRNt | Colon_arachdcrn [cytosol] ⇌ Colon_arachdcrn [mitochondrion] | several | - | SLC25A20 | -
Colon_HMR_2757 | Colon_crn [cytosol] + Colon_arachdcrn [mitochondrion] ⇌ Colon_crn [mitochondrion] + Colon_arachdcrn [cytosol] | several | - | SLC22A9 or SLC22A1 or SLC25A20 or SLC25A29 or SLC22A4 | -
Colon_r1005 | Colon_crn [cytosol] + Colon_HC10859 [mitochondrion] ⇌ Colon_crn [mitochondrion] + Colon_HC10859 [cytosol] | several | - | - | -
Colon_r1006 | Colon_crn [compartment x] + Colon_HC10859 [cytosol] → Colon_crn [cytosol] + Colon_HC10859 [compartment x] | several | - | - | -
Colon_r0999 | Colon_crn [cytosol] + Colon_pmtcrn [compartment x] ⇌ Colon_pmtcrn [cytosol] + Colon_crn [compartment x] | several | - | - | -
Colon_CRNrtx | Colon_crn [cytosol] ⇌ Colon_crn [compartment x] | several | - | - | -
Colon_C160CRNt | Colon_pmtcrn [cytosol] ⇌ Colon_pmtcrn [mitochondrion] | several | - | SLC25A20 | -
Colon_r2435 | Colon_crn [mitochondrion] + Colon_pmtcrn [cytosol] ⇌ Colon_crn [cytosol] + Colon_pmtcrn [mitochondrion] | several | - | SLC25A20 | -
Colon_r1002 | Colon_crn [cytosol] + Colon_lnlccrn [endoplasmic reticulum] → Colon_crn [endoplasmic reticulum] + Colon_lnlccrn [cytosol] | several | - | - | -
Colon_r2509 | Colon_crn [endoplasmic reticulum] + Colon_ocdcea [cytosol] ⇌ Colon_crn [cytosol] + Colon_ocdcea [endoplasmic reticulum] | several | - | - | -
Colon_r1003 | Colon_crn [cytosol] + Colon_lnlccrn [compartment x] → Colon_crn [compartment x] + Colon_lnlccrn [cytosol] | several | - | - | -
Colon_LNLCCRNt | Colon_lnlccrn [cytosol] ⇌ Colon_lnlccrn [mitochondrion] | several | - | SLC25A20 | -
Colon_HMR_2744 | Colon_crn [cytosol] + Colon_lnlccrn [mitochondrion] ⇌ Colon_crn [mitochondrion] + Colon_lnlccrn [cytosol] | several | - | SLC22A9 or SLC22A1 or SLC25A20 or SLC25A29 or SLC22A4 | -
Colon_r2436 | Colon_crn [mitochondrion] + Colon_odecrn [cytosol] ⇌ Colon_crn [cytosol] + Colon_odecrn [mitochondrion] | several | - | SLC25A20 | -
Colon_r1008 | Colon_crn [cytosol] + Colon_arachdcrn [compartment x] → Colon_arachdcrn [cytosol] + Colon_crn [compartment x] | several | - | - | -
Colon_r2437 | Colon_crn [mitochondrion] + Colon_pcrn [cytosol] ⇌ Colon_crn [cytosol] + Colon_pcrn [mitochondrion] | several | - | SLC25A20 | -
Colon_r2438 | Colon_crn [mitochondrion] + Colon_c4crn [cytosol] ⇌ Colon_crn [cytosol] + Colon_c4crn [mitochondrion] | several | - | SLC25A20 | -
Colon_C4tmc | Colon_c4crn [cytosol] ⇌ Colon_c4crn [mitochondrion] | several | - | SLC25A20 | -
Colon_r2510 | Colon_crn [endoplasmic reticulum] + Colon_strdnc [cytosol] ⇌ Colon_crn [cytosol] + Colon_strdnc [endoplasmic reticulum] | several | - | - | -
Colon_r2512 | Colon_crn [cytosol] + Colon_lnlncg [endoplasmic reticulum] → Colon_crn [endoplasmic reticulum] + Colon_lnlncg [cytosol] | several | - | - | -
Colon_HMR_2817 | Colon_crn [cytosol] + Colon_stcrn [endoplasmic reticulum] ⇌ Colon_stcrn [cytosol] + Colon_crn [endoplasmic reticulum] | several | - | SLC22A5 | -
Colon_HMR_2865 | Colon_crn [endoplasmic reticulum] + Colon_tmndnccrn [cytosol] ⇌ Colon_crn [cytosol] + Colon_tmndnccrn [endoplasmic reticulum] | several | - | SLC22A5 | -
Colon_r2514e | Colon_crn [extracellular space] + Colon_hdcea [cytosol] ⇌ Colon_crn [cytosol] + Colon_hdcea [extracellular space] | several | - | - | -
Colon_HMR_2603 | Colon_crn [cytosol] + Colon_M01729 [mitochondrion] ⇌ Colon_crn [mitochondrion] + Colon_M01729 [cytosol] | several | - | SLC22A9 or SLC22A1 or SLC25A20 or SLC25A29 or SLC22A4 | -
Colon_HMR_2609 | Colon_crn [cytosol] + Colon_M02973 [mitochondrion] ⇌ Colon_crn [mitochondrion] + Colon_M02973 [cytosol] | several | - | SLC22A9 or SLC22A1 or SLC25A20 or SLC25A29 or SLC22A4 | -
Colon_HMR_2612 | Colon_crn [cytosol] + Colon_ttdcrn [mitochondrion] ⇌ Colon_crn [mitochondrion] + Colon_ttdcrn [cytosol] | several | - | SLC22A9 or SLC22A1 or SLC25A20 or SLC25A29 or SLC22A4 | -
Colon_HMR_2624 | Colon_crn [cytosol] + Colon_ptdcacrn [mitochondrion] ⇌ Colon_crn [mitochondrion] + Colon_ptdcacrn [cytosol] | several | - | SLC22A9 or SLC22A1 or SLC25A20 or SLC25A29 or SLC22A4 | -
Colon_HMR_2634 | Colon_crn [cytosol] + Colon_hdd2crn [mitochondrion] ⇌ Colon_crn [mitochondrion] + Colon_hdd2crn [cytosol] | several | - | SLC22A9 or SLC22A1 or SLC25A20 or SLC25A29 or SLC22A4 | -
Colon_HMR_2644 | Colon_crn [cytosol] + Colon_hpdcacrn [mitochondrion] ⇌ Colon_crn [mitochondrion] + Colon_hpdcacrn [cytosol] | several | - | SLC22A9 or SLC22A1 or SLC25A20 or SLC25A29 or SLC22A4 | -
Colon_HMR_2655 | Colon_crn [cytosol] + Colon_stcrn [mitochondrion] ⇌ Colon_crn [mitochondrion] + Colon_stcrn [cytosol] | several | - | SLC22A9 or SLC22A1 or SLC25A20 or SLC25A29 or SLC22A4 | -
Colon_HMR_2667 | Colon_crn [mitochondrion] + Colon_elaidcrn [cytosol] ⇌ Colon_crn [cytosol] + Colon_elaidcrn [mitochondrion] | several | - | SLC22A9 or SLC22A1 or SLC25A20 or SLC25A29 or SLC22A4 | -
Colon_HMR_2673 | Colon_crn [mitochondrion] + Colon_lneldccrn [cytosol] ⇌ Colon_crn [cytosol] + Colon_lneldccrn [mitochondrion] | several | - | SLC22A9 or SLC22A1 or SLC25A20 or SLC25A29 or SLC22A4 | -
Colon_HMR_2679 | Colon_crn [cytosol] + Colon_arachcrn [mitochondrion] ⇌ Colon_crn [mitochondrion] + Colon_arachcrn [cytosol] | several | - | SLC22A9 or SLC22A1 or SLC25A20 or SLC25A29 or SLC22A4 | -
Colon_ARACHCRNt | Colon_arachcrn [cytosol] ⇌ Colon_arachcrn [mitochondrion] | several | - | SLC25A20 | -
Colon_HMR_2712 | Colon_crn [cytosol] + Colon_M02637 [mitochondrion] ⇌ Colon_crn [mitochondrion] + Colon_M02637 [cytosol] | several | - | SLC22A9 or SLC22A1 or SLC25A20 or SLC25A29 or SLC22A4 | -
Colon_HMR_2715 | Colon_crn [mitochondrion] + Colon_strdnccrn [cytosol] ⇌ Colon_crn [cytosol] + Colon_strdnccrn [mitochondrion] | several | - | SLC22A9 or SLC22A1 or SLC25A20 or SLC25A29 or SLC22A4 | -
Colon_HMR_2718 | Colon_crn [mitochondrion] + Colon_eicostetcrn [cytosol] ⇌ Colon_crn [cytosol] + Colon_eicostetcrn [mitochondrion] | several | - | SLC22A9 or SLC22A1 or SLC25A20 or SLC25A29 or SLC22A4 | -
Colon_HMR_2722 | Colon_crn [mitochondrion] + Colon_tmndnccrn [cytosol] ⇌ Colon_crn [cytosol] + Colon_tmndnccrn [mitochondrion] | several | - | SLC22A9 or SLC22A1 or SLC25A20 or SLC25A29 or SLC22A4 | -
Colon_HMR_2727 | Colon_crn [mitochondrion] + Colon_clpndcrn [cytosol] ⇌ Colon_crn [cytosol] + Colon_clpndcrn [mitochondrion] | several | - | SLC22A9 or SLC22A1 or SLC25A20 or SLC25A29 or SLC22A4 | -
Colon_CLPNDCRNt | Colon_clpndcrn [cytosol] ⇌ Colon_clpndcrn [mitochondrion] | several | - | SLC25A20 | -
Colon_HMR_2731 | Colon_crn [cytosol] + Colon_c226crn [mitochondrion] ⇌ Colon_crn [mitochondrion] + Colon_c226crn [cytosol] | several | - | SLC22A9 or SLC22A1 or SLC25A20 or SLC25A29 or SLC22A4 | -
Colon_HMR_2748 | Colon_crn [cytosol] + Colon_lnlncgcrn [mitochondrion] ⇌ Colon_crn [mitochondrion] + Colon_lnlncgcrn [cytosol] | several | - | SLC22A9 or SLC22A1 or SLC25A20 or SLC25A29 or SLC22A4 | -
Colon_HMR_2753 | Colon_crn [cytosol] + Colon_dlnlcgcrn [mitochondrion] ⇌ Colon_crn [mitochondrion] + Colon_dlnlcgcrn [cytosol] | several | - | SLC22A9 or SLC22A1 or SLC25A20 or SLC25A29 or SLC22A4 | -
Colon_HMR_2760 | Colon_crn [cytosol] + Colon_adrncrn [mitochondrion] ⇌ Colon_adrncrn [cytosol] + Colon_crn [mitochondrion] | several | - | SLC22A9 or SLC22A1 or SLC25A20 or SLC25A29 or SLC22A4 | -
Colon_ADRNCRNt | Colon_adrncrn [cytosol] ⇌ Colon_adrncrn [mitochondrion] | several | - | SLC25A20 or SLC25A20 | -
Colon_HMR_2764 | Colon_crn [mitochondrion] + Colon_dcsptn1crn [cytosol] ⇌ Colon_crn [cytosol] + Colon_dcsptn1crn [mitochondrion] | several | - | SLC22A9 or SLC22A1 or SLC25A20 or SLC25A29 or SLC22A4 | -
Colon_HMR_2884 | Colon_crn [cytosol] + Colon_lnlncgcrn [endoplasmic reticulum] ⇌ Colon_crn [endoplasmic reticulum] + Colon_lnlncgcrn [cytosol] | several | - | SLC22A5 | -
Colon_HMR_2888 | Colon_crn [cytosol] + Colon_dlnlcgcrn [endoplasmic reticulum] ⇌ Colon_crn [endoplasmic reticulum] + Colon_dlnlcgcrn [cytosol] | several | - | SLC22A5 | -
Colon_r2514 | Colon_crn [endoplasmic reticulum] + Colon_hdcea [cytosol] ⇌ Colon_crn [cytosol] + Colon_hdcea [endoplasmic reticulum] | several | - | - | -
Colon_CRNCAR3tp | Colon_crn [cytosol] + Colon_pcrn [compartment x] → Colon_crn [compartment x] + Colon_pcrn [cytosol] | several | - | - | -
Colon_PCRNtm | Colon_pcrn [cytosol] ⇌ Colon_pcrn [mitochondrion] | several | - | SLC25A20 | -
Colon_PCRNte | Colon_na1 [cytosol] + Colon_pcrn [cytosol] → Colon_na1 [extracellular space] + Colon_pcrn [extracellular space] | several | - | SLC22A5 | -
Colon_HISt4 | Colon_na1 [extracellular space] + Colon_his_L [extracellular space] → Colon_na1 [cytosol] + Colon_his_L [cytosol] | several | - | SLC6A14 or SLC38A2 | -
Colon_HISSNAT5tc[bpC] | Colon_h [cytosol] + Colon_na1 [bpC] + Colon_his_L [bpC] ⇌ Colon_na1 [cytosol] + Colon_his_L [cytosol] + Colon_h [bpC] | several | - | SLC38A5 | -
Colon_2HYOXPLCte[bpC] | Colon_h [cytosol] + Colon_2hyoxplac [cytosol] ⇌ Colon_h [bpC] + Colon_2hyoxplac [bpC] | several | - | SLC16A1 | -
Colon_EX_2hyoxplac[bpC]_[bp] | Colon_2hyoxplac [bpC] → 2hyoxplac [bp] | several | - | - | -
Liver_EX_2hyoxplac[bpL]_[bp] | 2hyoxplac [bp] → Liver_2hyoxplac [bpL] | several | - | - | -
Colon_C06314t[bpC] | Colon_h [cytosol] + Colon_C06314 [cytosol] ⇌ Colon_h [bpC] + Colon_C06314 [bpC] | several | - | - | -
Colon_EX_C06314[bpC]_[bp] | Colon_C06314 [bpC] → C06314 [bp] | several | - | - | -
Colon_C06315t[bpC] | Colon_h [cytosol] + Colon_C06315 [cytosol] ⇌ Colon_h [bpC] + Colon_C06315 [bpC] | several | - | - | -
Colon_EX_C06315[bpC]_[bp] | Colon_C06315 [bpC] → C06315 [bp] | several | - | - | -
Liver_EX_C06315[bpL]_[bp] | C06315 [bp] → Liver_C06315 [bpL] | several | - | - | -
Colon_HMR_9584[bpC] | Colon_h [bpC] + Colon_M02467 [bpC] → Colon_h [cytosol] + Colon_M02467 [cytosol] | several | - | SLC47A1 or SLC47A2 | -
Colon_HMR_9583[bpC] | Colon_M02467 [cytosol] ⇌ Colon_M02467 [bpC] | several | - | SLC22A2 or SLC22A1 | -
Colon_EX_M02467[bpC]_[bp] | Colon_M02467 [bpC] → M02467 [bp] | several | - | - | -
Colon_HMR_9583[luC] | Colon_M02467 [cytosol] ⇌ Colon_M02467 [luC] | several | - | SLC22A2 or SLC22A1 | -
Colon_HMR_9584[luC] | Colon_h [luC] + Colon_M02467 [luC] → Colon_h [cytosol] + Colon_M02467 [cytosol] | several | - | SLC47A1 or SLC47A2 | -
Colon_L_LACt2r[bpC] | Colon_lac_L [bpC] + Colon_h [bpC] ⇌ Colon_h [cytosol] + Colon_lac_L [cytosol] | several | - | SLC16A7 or SLC16A8 or SLC16A1 or SLC16A3 or BSG | -
Colon_NO2te[bpC] | Colon_h [bpC] + Colon_no2 [bpC] ⇌ Colon_h [cytosol] + Colon_no2 [cytosol] | several | - | - | -
Colon_PHLACHt[bpC] | Colon_h [cytosol] + Colon_phlac [cytosol] ⇌ Colon_h [bpC] + Colon_phlac [bpC] | several | - | - | -
Colon_PIt6b[bpC] | Colon_h [bpC] + Colon_pi [bpC] ⇌ Colon_h [cytosol] + Colon_pi [cytosol] | several | - | - | -
Colon_NAt3_1g | Colon_na1 [cytosol] + Colon_h [Golgi apparatus] ⇌ Colon_h [cytosol] + Colon_na1 [Golgi apparatus] | several | - | SLC9A7 or SLC9A8 | -
Colon_ORN_Dte[luC] | Colon_h [luC] + Colon_orn_D [cytosol] ⇌ Colon_h [cytosol] + Colon_orn_D [luC] | several | - | - | -
Colon_SPRMt2r[luC] | Colon_h [cytosol] + Colon_sprm [luC] ⇌ Colon_sprm [cytosol] + Colon_h [luC] | several | - | - | -
Colon_GLYLEUPEPT1tc[luC] | Colon_h [luC] + Colon_glyleu [luC] → Colon_h [cytosol] + Colon_glyleu [cytosol] | several | - | SLC15A1 | -
Colon_4TMEABUTNt2[bpC] | Colon_h [cytosol] + Colon_4tmeabutn [cytosol] ⇌ Colon_h [bpC] + Colon_4tmeabutn [bpC] | several | - | - | -
Colon_EX_4tmeabutn[bpC]_[bp] | Colon_4tmeabutn [bpC] → 4tmeabutn [bp] | several | - | - | -
Liver_EX_4tmeabutn[bpL]_[bp] | 4tmeabutn [bp] → Liver_4tmeabutn [bpL] | several | - | - | -
Liver_4TMEABUTNt1[bpL] | Liver_na1 [cytosol] + Liver_4tmeabutn [cytosol] ⇌ Liver_na1 [bpL] + Liver_4tmeabutn [bpL] | several | - | - | -
Liver_5OXPROt[bpL] | 2 Liver_na1 [bpL] + Liver_5oxpro [bpL] ⇌ 2 Liver_na1 [cytosol] + Liver_5oxpro [cytosol] | several | - | - | -
Liver_5OXPROt | 2 Liver_na1 [extracellular space] + Liver_5oxpro [extracellular space] ⇌ 2 Liver_na1 [cytosol] + Liver_5oxpro [cytosol] | several | - | - | -
Liver_FATP8t | Liver_na1 [cytosol] + Liver_lgnc [cytosol] ⇌ Liver_na1 [extracellular space] + Liver_lgnc [extracellular space] | several | - | SLC27A5 or SLC27A2 | -
Liver_LGNCt | Liver_lgnc [extracellular space] ⇌ Liver_lgnc [cytosol] | several | - | SLC27A2 | -
Liver_r1522 | Liver_h2o [cytosol] + Liver_atp [cytosol] + Liver_lgnc [cytosol] → Liver_h [cytosol] + Liver_adp [cytosol] + Liver_pi [cytosol] + Liver_lgnc [extracellular space] | several | - | ABCA1 | -
Liver_r2398 | Liver_h [cytosol] + Liver_lys_L [mitochondrion] + Liver_citr_L [cytosol] → Liver_h [mitochondrion] + Liver_lys_L [cytosol] + Liver_citr_L [mitochondrion] | several | - | SLC25A2 | -
Liver_r2413 | Liver_h [cytosol] + Liver_citr_L [mitochondrion] + Liver_his_L [cytosol] → Liver_h [mitochondrion] + Liver_citr_L [cytosol] + Liver_his_L [mitochondrion] | several | - | SLC25A2 | -
Liver_r2416 | Liver_h [cytosol] + Liver_his_L [mitochondrion] → Liver_h [mitochondrion] + Liver_his_L [cytosol] | several | - | SLC25A2 | -
Liver_HISSNAT5tc[bpL] | Liver_h [cytosol] + Liver_na1 [bpL] + Liver_his_L [bpL] ⇌ Liver_na1 [cytosol] + Liver_his_L [cytosol] + Liver_h [bpL] | several | - | SLC38A5 | -
Liver_HPPPNte[bpL] | Liver_h [bpL] + Liver_3hpppn [bpL] ⇌ Liver_h [cytosol] + Liver_3hpppn [cytosol] | several | - | - | -
Liver_HPPPNte | Liver_h [extracellular space] + Liver_3hpppn [extracellular space] ⇌ Liver_h [cytosol] + Liver_3hpppn [cytosol] | several | - | - | -
Liver_HPPPNte[bdL] | Liver_h [bdL] + Liver_3hpppn [bdL] ⇌ Liver_h [cytosol] + Liver_3hpppn [cytosol] | several | - | - | -
Liver_r2403 | Liver_h [cytosol] + Liver_lys_L [cytosol] + Liver_orn [mitochondrion] → Liver_h [mitochondrion] + Liver_orn [cytosol] + Liver_lys_L [mitochondrion] | several | - | SLC25A2 | -
Liver_r1929 | Liver_na1 [extracellular space] + Liver_orn [cytosol] + Liver_ser_L [extracellular space] → Liver_na1 [cytosol] + Liver_ser_L [cytosol] + Liver_orn [extracellular space] | several | - | SLC7A6 | -
Liver_FATP9t | Liver_na1 [cytosol] + Liver_nrvnc [cytosol] ⇌ Liver_na1 [extracellular space] + Liver_nrvnc [extracellular space] | several | - | SLC27A5 or SLC27A2 | -
Liver_GSNt4 | Liver_na1 [extracellular space] + Liver_gsn [extracellular space] → Liver_na1 [cytosol] + Liver_gsn [cytosol] | several | - | SLC28A2 or SLC28A3 | -
Liver_GSNt | Liver_gsn [extracellular space] ⇌ Liver_gsn [cytosol] | several | - | SLC29A2 or SLC29A1 | -
Liver_GSNt2r | Liver_h [extracellular space] + Liver_gsn [extracellular space] ⇌ Liver_h [cytosol] + Liver_gsn [cytosol] | several | - | SLC28A3 | -
Liver_GSNt[bpL] | Liver_gsn [bpL] ⇌ Liver_gsn [cytosol] | several | - | SLC29A2 or SLC29A1 | -
Liver_PHLACHt | Liver_h [cytosol] + Liver_phlac [cytosol] ⇌ Liver_h [extracellular space] + Liver_phlac [extracellular space] | several | - | - | -
Liver_r2471 | Liver_h [extracellular space] + Liver_ser_L [extracellular space] → Liver_h [cytosol] + Liver_ser_L [cytosol] | several | - | SLC36A1 | -
Liver_34HPLte | Liver_h [cytosol] + Liver_34hpl [cytosol] ⇌ Liver_h [extracellular space] + Liver_34hpl [extracellular space] | several | - | - | -
Liver_EX_34hpl(e)_[bc] | Liver_34hpl [extracellular space] ⇌ 34hpl [bc] | several | - | - | -
Kidney_EX_34hpl(e)_[bc] | 34hpl [bc] → Kidney_34hpl [extracellular space] | several | - | - | -
Kidney_34HPLte | Kidney_h [cytosol] + Kidney_34hpl [cytosol] ⇌ Kidney_h [extracellular space] + Kidney_34hpl [extracellular space] | several | - | - | -
Kidney_EX_34hpl(e)_[u] | Kidney_34hpl [extracellular space] → 34hpl [compartment u] | several | - | - | -
Kidney_EX_34hpl(e)_[bcK] | Kidney_34hpl [extracellular space] → Kidney_34hpl [bcK] | several | - | - | -
Kidney_EX_34hpl[bcK]_[bc] | Kidney_34hpl [bcK] → 34hpl [bc] | several | - | - | -
Spleen_EX_34hpl(e)_[bc] | Spleen_34hpl [extracellular space] ⇌ 34hpl [bc] | several | - | - | -
Lung_EX_34hpl(e)_[bc] | Lung_34hpl [extracellular space] ⇌ 34hpl [bc] | several | - | - | -
Bcells_EX_34hpl(e)_[bc] | Bcells_34hpl [extracellular space] ⇌ 34hpl [bc] | several | - | - | -
BBB_34HPL[CSF]upt | 34hpl [bc] → 34hpl [csf] | several | - | - | -
BBB_34HPL[CSF]exp | 34hpl [csf] → 34hpl [bc] | several | - | - | -
Pancreas_EX_34hpl(e)_[bc] | 34hpl [bc] → Pancreas_34hpl [extracellular space] | several | - | - | -
Pancreas_34HPLte | Pancreas_h [cytosol] + Pancreas_34hpl [cytosol] ⇌ Pancreas_h [extracellular space] + Pancreas_34hpl [extracellular space] | several | - | - | -
Pancreas_CARPEPT1tc | Pancreas_h [extracellular space] + Pancreas_carn [extracellular space] → Pancreas_h [cytosol] + Pancreas_carn [cytosol] | several | - | SLC15A1 | -
Pancreas_CARNtr | Pancreas_carn [extracellular space] ⇌ Pancreas_carn [cytosol] | several | - | - | -
Pancreas_CARNtr[luP] | Pancreas_carn [luP] ⇌ Pancreas_carn [cytosol] | several | - | - | -
Pancreas_r2403 | Pancreas_h [cytosol] + Pancreas_lys_L [cytosol] + Pancreas_orn [mitochondrion] → Pancreas_h [mitochondrion] + Pancreas_orn [cytosol] + Pancreas_lys_L [mitochondrion] | several | - | SLC25A2 | -
Pancreas_r1670 | Pancreas_his_L [cytosol] + Pancreas_orn [extracellular space] ⇌ Pancreas_orn [cytosol] + Pancreas_his_L [extracellular space] | several | - | SLC7A6 | -
Pancreas_HISyLATthc | Pancreas_h [extracellular space] + Pancreas_arg_L [cytosol] + Pancreas_his_L [extracellular space] → Pancreas_h [cytosol] + Pancreas_arg_L [extracellular space] + Pancreas_his_L [cytosol] | several | - | (SLC3A2 and SLC7A6) or (SLC7A7 and SLC3A2) | -
Pancreas_ARGtD | Pancreas_arg_L [extracellular space] ⇌ Pancreas_arg_L [cytosol] | several | - | SLC7A1 or SLC7A2 or SLC7A3 | -
Pancreas_ARGtD[luP] | Pancreas_arg_L [luP] ⇌ Pancreas_arg_L [cytosol] | several | - | SLC7A1 or SLC7A2 or SLC7A3 | -
Pancreas_r1667 | Pancreas_orn [cytosol] + Pancreas_arg_L [extracellular space] ⇌ Pancreas_arg_L [cytosol] + Pancreas_orn [extracellular space] | several | - | SLC7A6 | -
Pancreas_ARGtD[bpP] | Pancreas_arg_L [cytosol] → Pancreas_arg_L [bpP] | several | - | SLC7A1 or SLC7A2 or SLC7A3 | -
Pancreas_EX_arg_L[bpP]_[bp] | Pancreas_arg_L [bpP] → arg_L [bp] | several | - | - | -
Pancreas_ORNtiDF | Pancreas_orn [extracellular space] → Pancreas_orn [cytosol] | several | - | SLC7A2 or SLC7A1 or SLC7A3 | -
Pancreas_r1964 | Pancreas_na1 [extracellular space] + Pancreas_orn [cytosol] + Pancreas_pro_L [extracellular space] → Pancreas_na1 [cytosol] + Pancreas_orn [extracellular space] + Pancreas_pro_L [cytosol] | several | - | SLC7A6 | -
Pancreas_FATP7t | Pancreas_na1 [cytosol] + Pancreas_crvnc [cytosol] ⇌ Pancreas_na1 [extracellular space] + Pancreas_crvnc [extracellular space] | several | - | SLC27A5 or SLC27A2 | -
Pancreas_CYTDt4 | Pancreas_na1 [extracellular space] + Pancreas_cytd [extracellular space] → Pancreas_na1 [cytosol] + Pancreas_cytd [cytosol] | several | - | SLC28A1 or SLC28A1 or SLC28A3 | -
Pancreas_CYTDt2r | Pancreas_h [extracellular space] + Pancreas_cytd [extracellular space] ⇌ Pancreas_h [cytosol] + Pancreas_cytd [cytosol] | several | - | SLC28A3 | -
Pancreas_CYTDt2r[luP] | Pancreas_h [luP] + Pancreas_cytd [luP] ⇌ Pancreas_h [cytosol] + Pancreas_cytd [cytosol] | several | - | SLC28A3 | -
Pancreas_GSNt2r | Pancreas_h [extracellular space] + Pancreas_gsn [extracellular space] ⇌ Pancreas_h [cytosol] + Pancreas_gsn [cytosol] | several | - | SLC28A3 | -
Pancreas_GSNt2r[luP] | Pancreas_h [luP] + Pancreas_gsn [luP] ⇌ Pancreas_h [cytosol] + Pancreas_gsn [cytosol] | several | - | SLC28A3 | -
Pancreas_SRTNENT4tc | Pancreas_h [extracellular space] + Pancreas_srtn [extracellular space] ⇌ Pancreas_h [cytosol] + Pancreas_srtn [cytosol] | several | - | SLC29A4 | -
Pancreas_HPPPNte | Pancreas_h [extracellular space] + Pancreas_3hpppn [extracellular space] ⇌ Pancreas_h [cytosol] + Pancreas_3hpppn [cytosol] | several | - | - | -
Pancreas_HPPPNte[luP] | Pancreas_h [luP] + Pancreas_3hpppn [luP] ⇌ Pancreas_h [cytosol] + Pancreas_3hpppn [cytosol] | several | - | - | -
Pancreas_GALt2_2 | 2 Pancreas_h [extracellular space] + Pancreas_gal [extracellular space] ⇌ 2 Pancreas_h [cytosol] + Pancreas_gal [cytosol] | several | - | SLC5A1 | -
Pancreas_GALt1r | Pancreas_gal [extracellular space] ⇌ Pancreas_gal [cytosol] | several | - | SLC2A8 or SLC2A1 or SLC2A3 or SLC2A2 or SLC2A10 | -
Pancreas_GALt1r[luP] | Pancreas_gal [luP] ⇌ Pancreas_gal [cytosol] | several | - | SLC2A8 or SLC2A1 or SLC2A3 or SLC2A2 or SLC2A10 | -
Pancreas_GALt2_2[luP] | 2 Pancreas_h [luP] + Pancreas_gal [luP] ⇌ 2 Pancreas_h [cytosol] + Pancreas_gal [cytosol] | several | - | SLC5A1 | -
Pancreas_INSt2 | Pancreas_h [extracellular space] + Pancreas_ins [extracellular space] ⇌ Pancreas_h [cytosol] + Pancreas_ins [cytosol] | several | - | SLC28A3 | -
Pancreas_L_LACt2r | Pancreas_h [extracellular space] + Pancreas_lac_L [extracellular space] ⇌ Pancreas_h [cytosol] + Pancreas_lac_L [cytosol] | several | - | SLC16A7 or SLC16A8 or SLC16A1 or SLC16A3 or BSG | -
Pancreas_THMDt2r | Pancreas_h [extracellular space] + Pancreas_thymd [extracellular space] ⇌ Pancreas_h [cytosol] + Pancreas_thymd [cytosol] | several | - | SLC28A3 | -
Pancreas_URIt2r | Pancreas_h [extracellular space] + Pancreas_uri [extracellular space] ⇌ Pancreas_h [cytosol] + Pancreas_uri [cytosol] | several | - | SLC28A3 | -
Pancreas_THMt3 | Pancreas_h [cytosol] + Pancreas_thm [extracellular space] ⇌ Pancreas_h [extracellular space] + Pancreas_thm [cytosol] | several | - | SLC19A3 or SLC19A2 | -
Pancreas_TAUPAT1c | Pancreas_h [extracellular space] + Pancreas_taur [extracellular space] → Pancreas_h [cytosol] + Pancreas_taur [cytosol] | several | - | SLC36A1 | -
Pancreas_MMAte | Pancreas_h [cytosol] + Pancreas_mma [extracellular space] ⇌ Pancreas_h [extracellular space] + Pancreas_mma [cytosol] | several | - | RHBG or RHCG | -
Pancreas_FE2DMT1 | Pancreas_h [extracellular space] + Pancreas_fe2 [extracellular space] → Pancreas_h [cytosol] + Pancreas_fe2 [cytosol] | several | - | SLC11A2 | -
Pancreas_HMR_5420 | Pancreas_fe2 [cytosol] → Pancreas_fe2 [mitochondrion] | several | - | SLC25A37 or SLC25A28 | -
Pancreas_NO2te | Pancreas_h [extracellular space] + Pancreas_no2 [extracellular space] ⇌ Pancreas_h [cytosol] + Pancreas_no2 [cytosol] | several | - | - | -
Pancreas_HMR_5101 | Pancreas_h [cytosol] + Pancreas_gln_L [cytosol] → Pancreas_h [mitochondrion] + Pancreas_gln_L [mitochondrion] | several | - | - | -
Pancreas_2HYOXPLCte[luP] | Pancreas_h [cytosol] + Pancreas_2hyoxplac [cytosol] ⇌ Pancreas_h [luP] + Pancreas_2hyoxplac [luP] | several | - | SLC16A1 | -
Pancreas_EX_2hyoxplac[luP]_[lu] | Pancreas_2hyoxplac [luP] → 2hyoxplac [lu] | several | - | - | -
SI_EX_2hyoxplac[lu]_[luSI] | 2hyoxplac [lu] → 2hyoxplac [luSI] | several | - | - | -
SI_EX_2hyoxplac[luSI]_[luLI] | 2hyoxplac [luSI] → 2hyoxplac [luLI] | several | - | - | -
LI_EX_2hyoxplac[luLI]_[fe] | 2hyoxplac [luLI] → 2hyoxplac [fe] | several | - | - | -
Colon_EX_2hyoxplac[luC]_[luLI] | 2hyoxplac [luLI] → Colon_2hyoxplac [luC] | several | - | - | -
Colon_2HYOXPLACtr[luC] | Colon_2hyoxplac [luC] ⇌ Colon_2hyoxplac [cytosol] | several | - | - | -
Pancreas_ACACt2[luP] | Pancreas_h [luP] + Pancreas_acac [luP] ⇌ Pancreas_h [cytosol] + Pancreas_acac [cytosol] | several | - | SLC16A1 | -
Pancreas_r2080[luP] | Pancreas_acac [cytosol] + Pancreas_ac [luP] ⇌ Pancreas_ac [cytosol] + Pancreas_acac [luP] | several | - | SLC16A1 | -
Pancreas_ACtg | Pancreas_ac [cytosol] ⇌ Pancreas_ac [Golgi apparatus] | several | - | - | -
Pancreas_r2094[luP] | Pancreas_ac [cytosol] + Pancreas_pyr [luP] ⇌ Pancreas_pyr [cytosol] + Pancreas_ac [luP] | several | - | SLC16A1 | -
Pancreas_EX_ac[luP]_[lu] | Pancreas_ac [luP] → ac [lu] | several | - | - | -
SI_EX_ac[lu]_[luSI] | ac [lu] → ac [luSI] | several | - | - | -
SI_EX_ac[luSI]_[luLI] | ac [luSI] → ac [luLI] | several | - | - | -
Colon_EX_ac[luC]_[luLI] | ac [luLI] → Colon_ac [luC] | several | - | - | -
Colon_r0881[luC] | Colon_na1 [luC] + Colon_ac [luC] → Colon_na1 [cytosol] + Colon_ac [cytosol] | several | - | - | -
Colon_NACSMCTte | Colon_na1 [extracellular space] + Colon_nac [extracellular space] ⇌ Colon_na1 [cytosol] + Colon_nac [cytosol] | several | - | SLC5A8 | -
Colon_PPASMCT1 | Colon_na1 [extracellular space] + Colon_ppa [extracellular space] ⇌ Colon_na1 [cytosol] + Colon_ppa [cytosol] | several | - | SLC5A8 | -
Colon_PYRSMCT1 | Colon_na1 [extracellular space] + Colon_pyr [extracellular space] ⇌ Colon_pyr [cytosol] + Colon_na1 [cytosol] | several | - | SLC5A8 | -
Colon_L_LACt4r | Colon_na1 [extracellular space] + Colon_lac_L [extracellular space] ⇌ Colon_na1 [cytosol] + Colon_lac_L [cytosol] | several | - | SLC5A8 | -
Colon_r2097 | Colon_lac_L [cytosol] + Colon_pyr [extracellular space] ⇌ Colon_pyr [cytosol] + Colon_lac_L [extracellular space] | several | - | SLC16A1 | -
Colon_r2121 | Colon_lac_L [cytosol] + Colon_ppa [extracellular space] ⇌ Colon_ppa [cytosol] + Colon_lac_L [extracellular space] | several | - | SLC16A1 | -
Colon_r2128 | Colon_retn [cytosol] + Colon_lac_L [extracellular space] ⇌ Colon_retn [extracellular space] + Colon_lac_L [cytosol] | several | - | SLC16A1 | -
Colon_C06439t | Colon_lac_L [extracellular space] + Colon_HC02213 [cytosol] ⇌ Colon_lac_L [cytosol] + Colon_HC02213 [extracellular space] | several | - | - | -
Colon_r2329 | Colon_hco3 [cytosol] + Colon_gthrd [cytosol] + Colon_HC02213 [extracellular space] ⇌ Colon_hco3 [extracellular space] + Colon_gthrd [extracellular space] + Colon_HC02213 [cytosol] | several | - | SLCO2A1 | -
Colon_r2364[bpC] | Colon_HC02213 [bpC] ⇌ Colon_HC02213 [cytosol] | several | - | SLC22A10 | -
Colon_r2314 | Colon_hco3 [cytosol] + Colon_gthrd [cytosol] + Colon_leuktrD4 [extracellular space] ⇌ Colon_hco3 [extracellular space] + Colon_gthrd [extracellular space] + Colon_leuktrD4 [cytosol] | several | - | SLCO2A1 | -

Subsystem: Transport